One subsystem of 1496.5994.PATRIC.KEGGprot.bhi (csbl/cdifficile_diet_interactions), a genome-scale metabolic model of an organism or community that the file does not name: 5 reactions and 7 genes.
The model file names no subsystems; reactions are grouped by the subsystem or pathway that their identifiers have in BiGG, VMH, KEGG or MetaCyc, so a group may be only a fragment of its pathway.
Identifiers like gej:A0V43_04730 are KEGG genes, often of other species, which seem to stand in for this genome's matching genes.

1. 3-Fumarylpyruvate Fumarylhydrolase, EC 3.7.1.-, 3.7.1.20, 3.7.1.5
   3-Fumarylpyruvate + H2O => Pyruvate + H+ + Fumarate  (cytosol)
   Genes: gej:A0V43_04730 or aqt:FN924_17550

2. 3,4-Dihydroxyphenylglycolaldehyde Reductase, EC 1.1.1.1
   3,4-Dihydroxymandelaldehyde + NADH + H+ <=> 3,4-Dihydroxyphenylethyleneglycol + NAD  (cytosol)
   Genes: toc:Toce_0214 or pdc:CDIF630_03291 or pdc:CDIF630_03250 or pfu:PF0075 or cdf:CD630_03340

3. Homogentisate:oxygen 1,2-oxidoreductase (decyclizing), EC 1.13.11.5
   O2 + Homogentisate => 4-Maleylacetoacetate + H+  (cytosol)

4. 4-Maleylacetoacetate cis-trans-isomerase, EC 5.2.1.2
   4-Maleylacetoacetate <=> Fumarylacetoacetate  (cytosol)

5. 4-Fumarylacetoacetate Fumarylhydrolase, EC 3.7.1.2
   Fumarylacetoacetate + H2O => H+ + Fumarate + Acetoacetate  (cytosol)

Subsystem: Tyrosine metabolism